Sphingolipid metabolism in Homo sapiens
Subsystem of m1GEM (ssbio/Alveolar-Macrophage), a genome-scale metabolic model of Homo sapiens. It holds 109 reactions and 95 genes.

reaction | equation | compartment | EC | gene rule | PMID
MAR00738: Palmitoyl-CoA:L-serine C-palmitoyltransferase (decarboxylating) | H+ + palmitoyl-CoA + serine => 3-dehydrosphinganine + CO2 + CoA | cytosol | 2.3.1.50 | SPTLC1 and SPTLC2 and SPTLC3 | 17023427, 9363775, 17331073, 11242114, 10722674, 12704216, 1317856
MAR00741: Sphinganine:NADP+ 3-oxidoreductase | 3-dehydrosphinganine + H+ + NADPH => NADP+ + sphinganine | cytosol | 1.1.1.102 | KDSR | 15328338, 1317856
MAR00744: ATP:sphinganine 1-phosphotransferase | ATP + sphinganine => ADP + H+ + sphinganine-1-phosphate | cytosol | 2.7.1.91 | SPHK2 or DBP or SPHK1 | 10947957, 10751414, 10802064, 11410609, 2061324
MAR00746: 3-sn-phosphatidate phosphohydrolase | H2O + sphinganine-1-phosphate => Pi + sphinganine | cytosol | 3.1.3.4 | PLPP1 or LPIN2 or LPIN1 or PLPP2 or PLPP3 | 12411432, 12815058, 7575445
MAR00750 | sphinganine + acyl-CoA pool => CoA + dihydroceramide pool + H+ | cytosol | 2.3.1.24 | CERS4 or CERS2 or CERS6 or CERS1 | 16793762, 16100120, 18165233, 1317856, 9655376
MAR00753: N-acylsphingosine amidohydrolase | dihydroceramide pool + H2O <=> sphinganine + fatty acid pool | cytosol | 3.5.1.23 | ASAH1 | 12133002, 4475632, 5810070
MAR00754 | dihydroceramide pool + H+ + NADPH + O2 => ceramide pool + 2 H2O + NADP+ | cytosol | 1.14.-.- | DEGS1 | 11937514, 9188692, 16137923, 9312549, 9677340, 8449895, 10880336, 10722759
MAR00736: ceramide:phosphatidylcholine cholinephosphotransferase | ceramide pool + PC-LD pool => 1,2-diacylglycerol-LD-PC pool + SM pool | cytosol | 2.7.8.27 | SGMS1 | 17449912, 14685263, 19233134, 4339164, 4817756, 17982138
MAR00795: Sphingomyelin cholinephosphohydrolase | H2O + SM pool => ceramide pool + H+ + phosphocholine | cytosol | 3.1.4.12 | SMPD3 or SMPD2 or SMPD1 | 10823942, 12885774, 37279
MAR00758: acyl-CoA:sphingosine N-acyltransferase | ceramide pool + CoA + H+ => sphingosine + acyl-CoA pool | cytosol | 2.3.1.24 | CERS4 or CERS2 or CERS6 or CERS1 | 17713573, 1317856, 9655376
MAR00773: ATP:sphingosine 1-phosphotransferase | ATP + sphingosine => ADP + H+ + sphingosine-1-phosphate | cytosol | 2.7.1.91 | SPHK2 or DBP or SPHK1 | 10947957, 10751414, 10802064, 11410609, 2061324
MAR00775: 3-sn-phosphatidate phosphohydrolase | H2O + sphingosine-1-phosphate => Pi + sphingosine | cytosol | 3.1.3.4 | PLPP1 or LPIN2 or LPIN1 or PLPP2 or PLPP3 | 9705349
MAR00779: sphingosine-1-phosphate palmitaldehyde-lyase (phosphoethanolamine-forming) | sphingosine-1-phosphate => ethanolamine-phosphate + hexadecenal | cytosol | 4.1.2.27 | SGPL1 | 18558101, 11018465, 2061324, 5432798
MAR00748: Sphinganine-1-phosphate pamlmitaldehyde-lyase | ethanolamine-phosphate + hexadecanal => sphinganine-1-phosphate | cytosol | 4.1.2.27 | SGPL1 | 8558101, 11018465, 2061324, 5432798
MAR00760: ATP:ceramide 1-phosphotransferase | ATP + ceramide pool => ADP + ceramide-1P pool + H+ | cytosol | 2.7.1.138 | CERK | 11956206
MAR00767: 3-sn-phosphatidate phosphohydrolase | ceramide-1P pool + H2O => ceramide pool + Pi | cytosol | 3.1.3.4 | PLPP1 or LPIN2 or PLPPR2 or PLPPR4 or PLPPR3 or LPIN1 or PLPP2 or PLPP3 | 8403799
MAR00761: UDP-glucose:N-acylsphingosine D-glucosyltransferase | ceramide pool + UDP-glucose => glucosylceramide pool + H+ + UDP | cytosol | 2.4.1.80 | UGCG | 10856719
MAR00762: D-Glucosyl-N-acylsphingosine glucohydrolase | glucosylceramide pool + H2O => ceramide pool + glucose | cytosol | 3.2.1.45 | GBA1 or GBA3 | 12133002, 4475632, 5810070
MAR08245 | H2O + SM pool => sphingosylphosphorylcholine + fatty acid pool | cytosol | - | - | -
MAR08246 | H2O + sphingosylphosphorylcholine => H+ + phosphocholine + sphingosine | cytosol | 3.1.4.12 | SMPD3 or SMPD2 or SMPD1 | -
MAR08219 | dihydroceramide pool + NADP+ => ceramide pool + H+ + NADPH | cytosol | - | DEGS1 | -
MAR08220 | dihydroceramide pool + FAD => ceramide pool + FADH2 | cytosol | - | DEGS1 | -
MAR00783: 3-sn-phosphatidate phosphohydrolase | H2O + sphingosine-1-phosphate => Pi + sphingosine | extracellular | 3.1.3.4 | PLPP1 or PLPP2 or PLPP3 | 9705349
MAR08147: UDP-alpha-D-galactose:beta-D-glucosyl-(1<->1)-ceramide 4-beta-D-galactosyltransferase | glucosylceramide pool + UDP-galactose => H+ + LacCer pool + UDP | Golgi apparatus | 2.4.1.- | B3GNT3 | -
MAR08148 | LacCer pool + UDP-galactose => globotriaosylceramide + H+ + UDP | Golgi apparatus | 2.4.1.228 | A4GALT | -
MAR08149 | globotriaosylceramide + UDP-N-acetyl-D-galactosamine => globoside + H+ + UDP | Golgi apparatus | 2.4.1.79 | B3GALNT1 | -
MAR08150 | globoside + UDP-galactose => galactosylgloboside + H+ + UDP | Golgi apparatus | 2.4.1.- | B3GALT5 | -
MAR08151 | galactosylgloboside + UDP-N-acetylglucosamine => glcnac-gal-globoside + H+ + UDP | Golgi apparatus | 2.4.1.- | B3GNT3 | -
MAR08152 | glcnac-gal-globoside + UDP-galactose => gal-glcnac-gal-globoside + H+ + UDP | Golgi apparatus | 2.4.1.- | B3GNT3 | -
MAR08155 | CMP-N-acetylneuraminate + galactosylgloboside => CMP + H+ + sialyl-galactosylgloboside | Golgi apparatus | 2.4.99.4 | ST3GAL1 or ST3GAL4 or ST3GAL2 | -
MAR08156 | CMP-N-acetylneuraminate + sialyl-galactosylgloboside => CMP + H+ + sialyl(1,3)-sialyl(2,6)-galactosylgloboside | Golgi apparatus | 2.4.99.- | ST6GALNAC2 | -
MAR08159 | CMP-N-acetylneuraminate + sialyl-galactosylgloboside => CMP + H+ + sialyl(2,3)-sialyl(2,6)-galactosylgloboside | Golgi apparatus | 2.4.99.- | ST6GALNAC2 | -
MAR08162 | CMP-N-acetylneuraminate + sialyl-galactosylgloboside => CMP + disialylgalactosylgloboside + H+ | Golgi apparatus | 2.4.99.8 | ST8SIA1 | -
MAR08221 | galactosylgloboside + GDP-L-fucose => fucosyl-galactosylgloboside + GDP + H+ | Golgi apparatus | 2.4.1.69 | FUT1 or FUT2 | -
MAR08194 | globoside + N-acetylgalactosamine => beta-GalNAc-globoside + H2O | Golgi apparatus | 2.4.1.- | B3GNT3 | -
MAR08198 | globoside + UDP-N-acetyl-D-galactosamine => alpha-GalNAc-globoside + H+ + UDP | Golgi apparatus | 2.4.1.88 | GBGT1 | -
MAR08249 | globotriaosylceramide + UDP-galactose => galthcrm heparan sulfate + H+ + UDP | Golgi apparatus | 2.4.1.- | B3GNT3 | -
MAR08250 | galthcrm heparan sulfate + UDP-galactose => galgalthcrm heparan sulfate + H+ + UDP | Golgi apparatus | 2.4.1.- | B3GNT3 | -
MAR08251 | galgalthcrm heparan sulfate + UDP-galactose => galgalgalthcrm heparan sulfate + H+ + UDP | Golgi apparatus | 2.4.1.- | B3GNT3 | -
MAR08165 | LacCer pool + UDP-N-acetyl-D-galactosamine => GA2 + H+ + UDP | Golgi apparatus | 2.4.1.92 | B4GALNT1 | -
MAR08166 | GA2 + UDP-galactose => GA1 + H+ + UDP | Golgi apparatus | 2.4.1.62 | B3GALT4 | -
MAR08167 | CMP-N-acetylneuraminate + GA1 => CMP + GM1b + H+ | Golgi apparatus | 2.4.99.4 | ST3GAL1 or ST3GAL4 or ST3GAL2 | -
MAR08168 | CMP-N-acetylneuraminate + GM1b => CMP + GD1alpha + H+ | Golgi apparatus | 2.4.99.-, 2.4.99.7 | ST6GALNAC5 or ST6GALNAC4 | -
MAR08169 | CMP-N-acetylneuraminate + GD1alpha => CMP + GT1aalpha + H+ | Golgi apparatus | 2.4.99.- | ST6GALNAC2 | -
MAR08170 | CMP-N-acetylneuraminate + GT1aalpha => CMP + GQ1balpha + H+ | Golgi apparatus | 2.4.99.- | ST6GALNAC2 | -
MAR08171 | CMP-N-acetylneuraminate + GM1b => CMP + GD1c + H+ | Golgi apparatus | 2.4.99.- | ST8SIA5 | 9199191
MAR08172 | CMP-N-acetylneuraminate + GA2 => CMP + GM2alpha + H+ | Golgi apparatus | 2.4.99.- | ST6GALNAC2 | -
MAR08173 | GM2alpha + UDP-galactose => GM1alpha + H+ + UDP | Golgi apparatus | 2.4.1.- | B3GNT3 | -
MAR08174 | CMP-N-acetylneuraminate + GM1alpha => CMP + GD1beta + H+ | Golgi apparatus | 2.4.99.- | ST6GALNAC2 | -
MAR08184 | CMP-N-acetylneuraminate + LacCer pool => CMP + GM3 + H+ | Golgi apparatus | 2.4.99.9 | ST3GAL5 | -
MAR08179 | CMP-N-acetylneuraminate + GM3 => CMP + GD3 + H+ | Golgi apparatus | - | ST8SIA1 | -
MAR08180 | CMP-N-acetylneuraminate + GD3 => CMP + GT3 + H+ | Golgi apparatus | 2.4.99.- | ST8SIA5 | 9199191
MAR08192 | GT3 + UDP-N-acetyl-D-galactosamine => GT2 + H+ + UDP | Golgi apparatus | 2.4.1.92 | B4GALNT1 | -
MAR08187 | GT2 + UDP-galactose => GT1c + H+ + UDP | Golgi apparatus | 2.4.1.62 | B3GALT4 | -
MAR08176 | CMP-N-acetylneuraminate + GT1c => CMP + GQ1c + H+ | Golgi apparatus | 2.4.99.- | ST6GALNAC2 | -
MAR08177 | CMP-N-acetylneuraminate + GQ1c => CMP + GP1c + H+ | Golgi apparatus | 2.4.99.- | ST8SIA5 | 1606358
MAR08183 | CMP-N-acetylneuraminate + GQ1c => CMP + GP1calpha + H+ | Golgi apparatus | 2.4.99.- | ST8SIA5 | -
MAR08228 | acetyl-CoA + GT3 => 9-O-acetylated-GT3 + CoA | Golgi apparatus | - | SLC33A1 | -
MAR08191 | GD3 + UDP-N-acetyl-D-galactosamine => GD2 + H+ + UDP | Golgi apparatus | 2.4.1.92 | B4GALNT1 | -
MAR08186 | GD2 + UDP-galactose => GD1b + H+ + UDP | Golgi apparatus | 2.4.1.62 | B3GALT4 | -
MAR08189 | CMP-N-acetylneuraminate + GD1b => CMP + GT1b + H+ | Golgi apparatus | 2.4.99.4 | ST3GAL1 or ST3GAL4 or ST3GAL2 | -
MAR08181 | CMP-N-acetylneuraminate + GT1b => CMP + GQ1b + H+ | Golgi apparatus | 2.4.99.- | ST8SIA5 | 9199191
MAR08226 | acetyl-CoA + GD3 => 9-O-acetylated-GD3 + CoA | Golgi apparatus | - | SLC33A1 | -
MAR08190 | GM3 + UDP-N-acetyl-D-galactosamine => GM2 + H+ + UDP | Golgi apparatus | 2.4.1.92 | B4GALNT1 | -
MAR08185 | GM2 + UDP-galactose => GM1 + H+ + UDP | Golgi apparatus | 2.4.1.62 | B3GALT4 | -
MAR08188 | CMP-N-acetylneuraminate + GM1 => CMP + GD1a + H+ | Golgi apparatus | 2.4.99.4 | ST3GAL1 or ST3GAL4 or ST3GAL2 | -
MAR08182 | CMP-N-acetylneuraminate + GD1a => CMP + GT1a + H+ | Golgi apparatus | 2.4.99.- | ST8SIA5 | 9199191
MAR08201 | alpha-GalNAc-globoside + H+ + UDP => globoside + UDP-N-acetyl-D-galactosamine | lysosome | 3.2.1.49 | NAGA | -
MAR08206 | D-galactosyl-N-acylsphingosine + PAPS => H+ + PAP + sulfatide galactocerebroside | Golgi apparatus | 2.8.2.11 | GAL3ST1 | -
MAR08209 | H2O + sulfatide galactocerebroside => D-galactosyl-N-acylsphingosine + H+ + sulfate | lysosome | - | ARSA | -
MAR08210: D-galactosyl-N-acylsphingosine galactohydrolase | D-galactosyl-N-acylsphingosine + H2O => ceramide pool + galactose | lysosome | 3.2.1.46 | GALC | -
MAR08211: N-Acylsphingosine amidohydrolase | ceramide pool + H2O => sphingosine + fatty acid pool | lysosome | - | ASAH1 | -
MAR08212: 3'-Phosphoadenylylsulfate:digalactosylceramide 3'-sulfotransferase | digalactosylceramide + PAPS => digalactosylceramidesulfate + H+ + PAP | Golgi apparatus | 2.8.2.11 | GAL3ST1 | -
MAR08217: Digalactosylceramide galactohydrolase | digalactosylceramide + H2O => D-galactosyl-N-acylsphingosine + galactose | lysosome | 3.2.1.22 | GLA | -
MAR08224 | acetyl-CoA + GD3 => 9-O-acetylated-GD3 + CoA | cytosol | - | SLC33A1 | -
MAR08227 | acetyl-CoA + GT3 => 9-O-acetylated-GT3 + CoA | cytosol | - | SLC33A1 | -
MAR08233: 3-sn-phosphatidate phosphohydrolase | H2O + sphinganine-1-phosphate => Pi + sphinganine | endoplasmic reticulum | 3.1.3.- | SGPP1 | -
MAR08235: 3-sn-phosphatidate phosphohydrolase | H2O + sphingosine-1-phosphate => Pi + sphingosine | endoplasmic reticulum | 3.1.3.- | SGPP1 | -
MAR08238 | H2O + sphingosine-1-phosphate => ethanolamine-phosphate + H+ + palmitate | endoplasmic reticulum | 4.1.2.27 | SGPL1 | -
MAR08248: UDP-glucose:N-acylsphingosine D-glucosyltransferase | ceramide pool + UDP-glucose => glucosylceramide pool + H+ + UDP | endoplasmic reticulum | 2.4.1.80 | UGCG | -
MAR00765: UDP-alpha-D-galactose:beta-D-glucosyl-(1<->1)-ceramide 4-beta-D-galactosyltransferase | glucosylceramide pool + UDP-galactose => H+ + LacCer pool + UDP | endoplasmic reticulum | 2.4.1.- | GLT8D1 or B4GALT7 or PIGV or PIGB or POMGNT1 or B4GALT1 or UGGT2 or GALNT7 or B4GALT2 or A4GNT or B4GALT6 or PIGZ or GLT8D2 or B4GALT4 or STT3A or UGGT1 or OGT or B4GALT5 or B4GALT3 or B3GALT2 or B3GNT2 or B3GALT1 or FUT9 or QTGAL or B3GNT4 or B3GNT3 or FUT7 or B3GALT5 or FUT4 | 10856719
MAR01351: Beta-1, 4 N-Acetylgalactosaminyltransferase | UDP-N-acetyl-D-galactosamine + Galactosyl Glucosyl Ceramide => GA2 + H+ + UDP | Golgi apparatus | 2.4.1.92 | B4GALNT1 | 1601877, 8702839
MAR12036: Beta-Galactosidase, Lysosomal | H2O + Ganglioside Gm1 => galactose + GM2 | lysosome | - | CTSA or GALNS or GLB1 or GM2A or PSAP or NEU1 | -
MAR12061: Hexosaminidase A, Lysosomal | GM2 + H2O => GM3 + N-acetylgalactosamine | lysosome | - | HEXB and GM2A and HEXA | -
MAR12065: Sialidase, Lysosomal (Neu1) | GM3 + H2O => N-acetylneuraminate + Galactosyl Glucosyl Ceramide | lysosome | - | CTSA and GALNS and GLB1 and NEU1 | -
MAR12037: Beta-Galactosidase, Lysosomal | H2O + GA1 => galactose + GA2 | lysosome | - | CTSA or GALNS or GLB1 or GM2A or PSAP or NEU1 | -
MAR12064: Hexosaminidase A;Lysosomal Or Hexosaminidase B;Lysosomal | H2O + GA2 => N-acetylgalactosamine + Galactosyl Glucosyl Ceramide | lysosome | - | (HEXB and GM2A and HEXA) or (HEXB and GM2A) | -
MAR12038: Beta-Galactosidase, Lysosomal | H2O + GD1b => galactose + GD2 | lysosome | - | GLB1 | -
MAR12062: Hexosaminidase A, Lysosomal | H2O + GD2 => N-acetylgalactosamine + GD3 | lysosome | - | HEXB and HEXA | -
MAR12053: Alpha-Galactosidase, Lysosomal | globotriaosylceramide + H2O => galactose + Galactosyl Glucosyl Ceramide | lysosome | - | GLA and PSAP | -
MAR12066: Sialidase, Cytosol (Neu2) | GD1a + H2O => N-acetylneuraminate + Ganglioside Gm1 | cytosol | - | NEU2 | -
MAR12068: Sialidase, Cytosol (Neu2) | H2O + Ganglioside Gm1 => GA1 + N-acetylneuraminate | cytosol | - | NEU2 | -
MAR12067: Sialidase, Cytosol (Neu2) | GD1b + H2O => N-acetylneuraminate + Ganglioside Gm1 | cytosol | - | NEU2 | -
MAR12071: Sialidase, Plasma Membrane (Neu3) | H2O + GD1a => N-acetylneuraminate + Ganglioside Gm1 | extracellular | - | NEU3 | -
MAR12075: Sialidase, Plasma Membrane (Neu3) | GQ1b + H2O => N-acetylneuraminate + GT1b | extracellular | - | NEU3 | -
MAR12073: Sialidase, Plasma Membrane (Neu3) | H2O + GT1b => N-acetylneuraminate + GD1b | extracellular | - | NEU3 | -
MAR12072: Sialidase, Plasma Membrane (Neu3) | H2O + GD1b => N-acetylneuraminate + Ganglioside Gm1 | extracellular | - | NEU3 | -
MAR12076: Sialidase, Plasma Membrane (Neu3) | H2O + GD2 => GM2 + N-acetylneuraminate | extracellular | - | NEU3 | -
MAR12063: Hexosaminidase A, Plasma Membrane | H2O + GM2 => N-acetylgalactosamine + GM3 | extracellular | - | HEXB and GM2A and HEXA | -
MAR12070: Sialidase, Plasma Membrane (Neu3) | H2O + GM3 => N-acetylneuraminate + Galactosyl Glucosyl Ceramide | extracellular | - | NEU3 | -
MAR12035: Beta-Galactosidase, Plasma Membrane | H2O + Galactosyl Glucosyl Ceramide => galactose + glucosylceramide pool | extracellular | - | GLB1 | -
MAR00766 | galactose + glucosylceramide pool => H2O + LacCer pool | extracellular | 3.2.1.23 | LCT or GLB1L or GLB1 | 12133002, 4475632, 5810070
MAR12087: Alpha-N-Acetylneuraminate Alpha-2, 8-Sialyltransferase | GM3 + CMP-N-acetylneuraminate => CMP + H+ + GD3 | extracellular | - | ST8SIA4 | -
MAR12074: Sialidase, Plasma Membrane (Neu3) | H2O + GD3 => N-acetylneuraminate + GM3 | extracellular | - | NEU3 | -
MAR12078: Sialidase, Plasma Membrane (Neu3) | H2O + GM1b => N-acetylneuraminate + GA1 | extracellular | - | NEU3 | -
MAR00735: ceramide:phosphatidylcholine cholinephosphotransferase | ceramide pool + PC-LD pool => SM pool + 1,2-diacylglycerol-LD-PC pool | Golgi apparatus | 2.7.8.27 | SGMS1 | 17449912, 14976195, 14685263, 4339164, 4817756
MAR08242: Sphingomyelin cholinephosphohydrolase | H2O + SM pool => ceramide pool + H+ + phosphocholine | Golgi apparatus | 3.1.4.12 | SMPD3 | -
MAR12080: Sphingomyelin Synthase | ceramide pool + PC-LD pool => SM pool + 1,2-diacylglycerol-LD-PC pool | nucleus | - | - | -
MAR12086: Neutral Sphingomyelinase | H2O + SM pool => H+ + ceramide pool + phosphocholine | nucleus | - | SMPD3 | -

Genes: SGMS1, SPTLC1, SPTLC2, SPTLC3, KDSR, SPHK2, DBP, SPHK1, PLPP1, LPIN2, LPIN1, PLPP2, PLPP3, SGPL1, CERS4, CERS2, CERS6, CERS1, ASAH1, DEGS1, CERK, UGCG, GBA1, GBA3, GLT8D1, B4GALT7, PIGV, PIGB, POMGNT1, B4GALT1, UGGT2, GALNT7, B4GALT2, A4GNT, B4GALT6, PIGZ, GLT8D2, B4GALT4, STT3A, UGGT1, OGT, B4GALT5, B4GALT3, B3GALT2, B3GNT2, B3GALT1, FUT9, QTGAL, B3GNT4, B3GNT3, FUT7, B3GALT5, FUT4, LCT, GLB1L, GLB1, PLPPR2, PLPPR4, PLPPR3, SMPD3, SMPD2, SMPD1, A4GALT, B3GALNT1, ST3GAL1, ST3GAL4, ST3GAL2, ST6GALNAC2, ST8SIA1, B4GALNT1, B3GALT4, ST6GALNAC5, ST6GALNAC4, ST8SIA5, ST3GAL5, GBGT1, NAGA, GAL3ST1, ARSA, GALC, GLA, FUT1, FUT2, SLC33A1, SGPP1, CTSA, GALNS, GM2A, PSAP, NEU1, HEXB, HEXA, NEU2, NEU3, ST8SIA4